ModelinRefCondition_3mob_c (bgoli/cbmpy-dev): Pentose phosphate pathway
Organism: an organism or community that the file does not name
12 reactions.
The model file names no subsystems; reactions are grouped by the subsystem or pathway that their identifiers have in BiGG, VMH, KEGG or MetaCyc, so a group may be only a fragment of its pathway.

reaction | equation | compartment | EC | gene rule | PMID
beta-D-Glucose-6-phosphate_NADP+ 1-oxoreductase | D-Glucose 6-phosphate + NADP+ => H+ + NADPH + 6-phospho-D-glucono-1,5-lactone | cytosol | 1.1.1.363, 1.1.1.49 | - | -
6-phosphogluconolactonase | H2O + 6-phospho-D-glucono-1,5-lactone => H+ + 6-Phospho-D-gluconate | cytosol | 3.1.1.31 | - | -
phosphogluconate dehydrogenase | NADP+ + 6-Phospho-D-gluconate => CO2 + NADPH + D-Ribulose 5-phosphate | cytosol | 1.1.1.351, 1.1.1.44 | - | -
ribose-5-phosphate isomerase | alpha-D-Ribose 5-phosphate <=> D-Ribulose 5-phosphate | cytosol | 5.3.1.6 | - | -
ribulose 5-phosphate 3-epimerase | D-Ribulose 5-phosphate <=> D-Xylulose 5-phosphate | cytosol | 5.1.3.1 | - | -
transketolase | alpha-D-Ribose 5-phosphate + D-Xylulose 5-phosphate <=> Glyceraldehyde 3-phosphate + Sedoheptulose 7-phosphate | cytosol | 2.2.1.1 | - | -
transaldolase | Glyceraldehyde 3-phosphate + Sedoheptulose 7-phosphate <=> D-Erythrose 4-phosphate + D-Fructose 6-phosphate | cytosol | 2.2.1.2 | - | -
Sedoheptulose 1,7-bisphosphate D-glyceraldehyde-3-phosphate-lyase | Sedoheptulose 1,7-bisphosphate <=> D-Erythrose 4-phosphate + Dihydroxyacetone phosphate | cytosol | 4.1.2, 4.1.2.13 | - | -
transketolase(2) | D-Erythrose 4-phosphate + D-Xylulose 5-phosphate <=> Glyceraldehyde 3-phosphate + D-Fructose 6-phosphate | cytosol | 2.2.1.1 | - | -
phosphofructokinase (s7p) | ATP + Sedoheptulose 7-phosphate => ADP + H+ + Sedoheptulose 1,7-bisphosphate | cytosol | 2.7.1, 2.7.1.11 | - | -
sedoheptulose-bisphosphatase | H2O + Sedoheptulose 1,7-bisphosphate => Phosphate + Sedoheptulose 7-phosphate | cytosol | 3.1.3.11, 3.1.3.37 | - | -
glucose 6-phosphate dehydrogenase | D-Glucose 6-phosphate + NADP+ => H+ + NADPH + 6-phospho-D-glucono-1,5-lactone | cytosol | - | - | -